AGORA2 Staphylococcus aureus subsp aureus RN4220: Arginine and proline metabolism
Organism: Staphylococcus aureus subsp aureus RN4220
25 reactions and 27 genes.

1. 5-deoxyadenosine nuclosidase (5DOAN)
   5-Deoxyadenosine + Water → 5-deoxyribose + Adenine  (cytosol)

2. acetylornithine transaminase (ACOTA), EC 2.6.1.11
   N(2)-acetyl-L-ornithine + 2-Oxoglutarate ⇌ 2-acetamido-5-oxopentanoate + L-glutamate  (cytosol)
   Genes: 561307.5.592_7.peg
   MetaNetX MNXR30610

3. ornithine transacetylase (ORNTAC), EC 2.3.1.35
   N(2)-acetyl-L-ornithine + L-glutamate ⇌ N-acetyl-L-glutamate(2-) + Ornithine  (cytosol)
   Genes: 561307.5.441_17.peg
   MetaNetX MNXR32051

4. acetylglutamate kinase (ACGK), EC 2.7.2.8
   N-acetyl-L-glutamate(2-) + ATP → N-acetyl-L-gamma-glutamyl phosphate(3-) + ADP  (cytosol)
   Genes: 561307.5.591_19_1.peg
   MetaNetX MNXR382

5. ornithine cyclodeaminase (ORNCD), EC 4.3.1.12
   Ornithine → Ammonium + L-proline  (cytosol)
   Genes: 561307.5.982.peg
   MetaNetX MNXR83536

6. L-ProlineNADP+ 5-oxidoreductase (P5CRyr), EC 1.5.1.2
   Nicotinamide adenine dinucleotide phosphate + L-proline ⇌ 1-Pyrroline-5-carboxylate + 2 proton + Nicotinamide adenine dinucleotide phosphate - reduced  (cytosol)
   Genes: GG5_RS0106520
   MetaNetX MNXR7299

7. L-ProlineNAD+ 5-Oxidoreductase (PRO1x), EC 1.5.1.2, 1.5.99.8
   Nicotinamide adenine dinucleotide + L-proline → 1-Pyrroline-5-carboxylate + 2 proton + Nicotinamide adenine dinucleotide - reduced  (cytosol)
   Genes: GG5_RS0106520
   Rhea 14108; KEGG R01248; MetaNetX MNXR102303

8. Proline Dehydrogenase (PROD2), EC 1.5.-.-, 1.5.99.8
   Flavin adenine dinucleotide oxidized + L-proline → 1-Pyrroline-5-carboxylate + Flavin adenine dinucleotide reduced + proton  (cytosol)
   Genes: GG5_RS0107440
   KEGG R10507; MetaNetX MNXR103187

9. ornithine transaminase (ORNTA), EC 2.6.1.13
   2-Oxoglutarate + Ornithine → L-Glutamate 5-semialdehyde + L-glutamate  (cytosol)
   Genes: GG5_RS0103260
   MetaNetX MNXR32050

10. Adenosylmethionine Decarboxylase (ADMDC), EC 4.1.1.50
   S-Adenosyl-L-methionine + proton → S-Adenosylmethioninamine + Carbon dioxide  (cytosol)
   Rhea 15984; KEGG R00178; MetaNetX MNXR95455

11. allophanate hydrolase (ALPHNH), EC 3.5.1.54
   Allophanate + Water + 3 proton → 2 Carbon dioxide + 2 Ammonium  (cytosol)
   Genes: (GG5_RS0107980 or GG5_RS0112805) and (GG5_RS0112810 or GG5_RS0107985)
   MetaNetX MNXR81667

12. amidase (AMID), EC 3.5.1.4
   4-Guanidinobutanamide + Water → 4-Guanidinobutanoate + Ammonium  (cytosol)
   Genes: GG5_RS0102500
   MetaNetX MNXR81677

13. amidase (AMID2), EC 3.5.1.4
   Water + 2-Phenylacetamide → Ammonium + phenylacetate  (cytosol)
   Genes: GG5_RS0102500
   MetaNetX MNXR81678

14. amidase (AMID4), EC 3.5.1.4
   Acetamide + Water → Acetate + Ammonium  (cytosol)
   Genes: GG5_RS0102500
   MetaNetX MNXR81680

15. amidase (AMID5), EC 3.5.1.4
   Acrylamide + Water → acrylate + Ammonium  (cytosol)
   Genes: GG5_RS0102500
   MetaNetX MNXR81681

16. Arginine deiminase (ARGDA), EC 3.5.3.6
   L-arginine + Water → L-citrulline + Ammonium  (cytosol)
   Genes: GG5_RS0104435
   MetaNetX MNXR81722

17. arginine decarboxylase (ARGDC), EC 4.1.1.19
   L-arginine + proton → agmatinium(2+) + Carbon dioxide  (cytosol)
   Genes: GG5_RS0111495
   MetaNetX MNXR778

18. agmatinase (AGMT), EC 3.5.3.11
   agmatinium(2+) + Water → Putrescine + Urea  (cytosol)
   MetaNetX MNXR558

19. urease (UREA), EC 3.5.1.5
   Water + 2 proton + Urea → Carbon dioxide + 2 Ammonium  (cytosol)
   Genes: (GG5_RS0109205 and GG5_RS0109210 and GG5_RS0109215) or (GG5_RS0109225 and GG5_RS0109220 and GG5_RS0109235 and GG5_RS0109230)
   MetaNetX MNXR84402

20. Carbamate kinase (CBMKr), EC 2.7.2.2
   ATP + Carbon dioxide + Ammonium ⇌ ADP + Carbamoyl phosphate + 2 proton  (cytosol)
   Genes: GG5_RS0104450 or GG5_RS0107160
   MetaNetX MNXR81878

21. L-Erythro-4-Hydroxyglutamate:2-Oxoglutarate Aminotransferase (EHGLAT), EC 2.6.1.1
   2-Oxoglutarate + erythro-4-hydroxy-L-glutamate(1-) → 4-hydroxy-2-oxoglutarate(2-) + L-glutamate  (cytosol)
   Genes: GG5_RS0102395 or GG5_RS0113815
   MetaNetX MNXR33771

22. methylthioadenosine nucleosidase (MTAN), EC 3.2.2.16
   5-Methylthioadenosine + Water → 5-Methylthio-D-ribose + Adenine  (cytosol)
   Genes: GG5_RS0105675 and GG5_RS0105675
   MetaNetX MNXR3638

23. Nitric Oxide Synthase (Intermediate Forming) (NOS1), EC 1.14.13.39
   L-arginine + proton + Nicotinamide adenine dinucleotide phosphate - reduced + O2 → Water + Nicotinamide adenine dinucleotide phosphate + N-(omega)-Hydroxyarginine  (cytosol)
   Genes: GG5_RS0100790
   MetaNetX MNXR102006

24. N-(omega)-Hydroxyarginine,NADPH:oxygen oxidoreductase (nitric-oxide-forming) (NWHARGOX), EC 1.14.13.165
   Nicotinamide adenine dinucleotide phosphate - reduced + 2 N-(omega)-Hydroxyarginine + 2 O2 → 2 L-citrulline + 2 Water + proton + Nicotinamide adenine dinucleotide phosphate + 2 Nitric oxide  (cytosol)
   Genes: GG5_RS0100790
   MetaNetX MNXR79457

25. Proline dehydrogenase (trans-4-Hydroxy-L-proline) (PROD3), EC 1.5.99.8
   trans-4-hydroxy-L-proline + Flavin adenine dinucleotide oxidized ⇌ L-1-Pyrroline-3-hydroxy-5-carboxylate + Flavin adenine dinucleotide reduced + proton  (cytosol)
   Genes: GG5_RS0107440
   MetaNetX MNXR85051